MEint3163_SEED_model (celawson87/reverseEcology): Pentose phosphate pathway
Organism: an organism or community that the file does not name
5 reactions and 5 genes.
The model file names no subsystems; reactions are grouped by the subsystem or pathway that their identifiers have in BiGG, VMH, KEGG or MetaCyc, so a group may be only a fragment of its pathway.

1. Sedoheptulose-7-phosphate:D-glyceraldehyde-3-phosphate, EC 2.2.1.1
   Sedoheptulose7-phosphate + Glyceraldehyde3-phosphate <=> D-Xylulose5-phosphate + ribose-5-phosphate  (cytosol_0)
   Genes: kb|g.261651.CDS.1739

2. ATP:D-ribose-5-phosphate pyrophosphotransferase, EC 2.7.6.1
   ATP + ribose-5-phosphate <=> AMP + PRPP  (cytosol_0)
   Genes: kb|g.261651.CDS.1056

3. D-Ribose-5-phosphate ketol-isomerase, EC 5.3.1.6
   ribose-5-phosphate <=> D-Ribulose5-phosphate  (cytosol_0)
   Genes: kb|g.261651.CDS.1639

4. D-Ribulose-5-phosphate 3-epimerase, EC 5.1.3.1
   D-Ribulose5-phosphate <=> D-Xylulose5-phosphate  (cytosol_0)
   Genes: kb|g.261651.CDS.418

5. Sedoheptulose-7-phosphate:D-glyceraldehyde-3-phosphate, EC 2.2.1.2
   Sedoheptulose7-phosphate + Glyceraldehyde3-phosphate <=> D-Erythrose4-phosphate + D-fructose-6-phosphate  (cytosol_0)
   Genes: kb|g.261651.CDS.1738

Genes: kb|g.261651.CDS.1739, kb|g.261651.CDS.1738, kb|g.261651.CDS.418, kb|g.261651.CDS.1056, kb|g.261651.CDS.1639